Pathway: Lipopolysaccharide biosynthesis - Secondary endosymbiont of Heteropsylla cubana
KEGG pathway sehc00540
Organism: Secondary endosymbiont of Heteropsylla cubana (Prokaryotes > Bacteria > Enterobacteria > unclassified aphid symbionts)
Projected from a reference pathway through KEGG orthologs, so not all of it need apply to this organism.
Class: Metabolism > Glycan biosynthesis and metabolism

[KDO2-lipid A biosynthesis, Raetz pathway, LpxL-LpxM type (module M00060, partly present)]
(1) UDP-N-acetyl-alpha-D-glucosamine => UDP-3-O-(3-hydroxytetradecanoyl)-N-acetylglucosamine. (3R)-3-Hydroxytetradecanoyl-[acyl-carrier protein] + UDP-N-acetyl-alpha-D-glucosamine <=> Acyl-carrier protein + UDP-3-O-(3-hydroxytetradecanoyl)-N-acetylglucosamine (R04567, EC 2.3.1.129). Catalysed by UDP-N-acetylglucosamine acyltransferase: A35E_00508.
(2) UDP-3-O-(3-hydroxytetradecanoyl)-N-acetylglucosamine => UDP-3-O-(3-hydroxytetradecanoyl)-D-glucosamine. UDP-3-O-(3-hydroxytetradecanoyl)-N-acetylglucosamine + H2O <=> UDP-3-O-(3-hydroxytetradecanoyl)-D-glucosamine + Acetate (R04587, EC 3.5.1.108). Catalysed by UDP-3-O-[3-hydroxymyristoyl] N-acetylglucosamine deacetylase: A35E_00389.
(3) UDP-3-O-(3-hydroxytetradecanoyl)-D-glucosamine => UDP-2,3-bis(3-hydroxytetradecanoyl)glucosamine. UDP-3-O-(3-hydroxytetradecanoyl)-D-glucosamine + (3R)-3-Hydroxytetradecanoyl-[acyl-carrier protein] <=> UDP-2,3-bis(3-hydroxytetradecanoyl)glucosamine + Acyl-carrier protein (R04550, EC 2.3.1.191). Catalysed by UDP-3-O-[3-hydroxymyristoyl] glucosamine N-acyltransferase: A35E_00506.
(4) UDP-2,3-bis(3-hydroxytetradecanoyl)glucosamine => Lipid X. UDP-2,3-bis(3-hydroxytetradecanoyl)glucosamine + H2O <=> UMP + Lipid X (R04549, EC 3.6.1.54). Catalysed by UDP-2,3-diacylglucosamine hydrolase: A35E_00451.
(5) UDP-2,3-bis(3-hydroxytetradecanoyl)glucosamine + Lipid X => Lipid A disaccharide. UDP-2,3-bis(3-hydroxytetradecanoyl)glucosamine + Lipid X <=> UDP + Lipid A disaccharide (R04606, EC 2.4.1.182). Catalysed by lipid-A-disaccharide synthase: A35E_00509.
(6) Lipid A disaccharide => 2,3,2'3'-Tetrakis(3-hydroxytetradecanoyl)-D-glucosaminyl-1,6-beta-D-glucosamine 1,4'-bisphosphate. ATP + Lipid A disaccharide <=> ADP + 2,3,2'3'-Tetrakis(3-hydroxytetradecanoyl)-D-glucosaminyl-1,6-beta-D-glucosamine 1,4'-bisphosphate (R04657, EC 2.7.1.130). Catalysed by tetraacyldisaccharide 4'-kinase: A35E_00553.
(7) 2,3,2'3'-Tetrakis(3-hydroxytetradecanoyl)-D-glucosaminyl-1,6-beta-D-glucosamine 1,4'-bisphosphate => 3-Deoxy-D-manno-octulosonyl-lipid IV(A). 2,3,2'3'-Tetrakis(3-hydroxytetradecanoyl)-D-glucosaminyl-1,6-beta-D-glucosamine 1,4'-bisphosphate + CMP-3-deoxy-D-manno-octulosonate <=> 3-Deoxy-D-manno-octulosonyl-lipid IV(A) + CMP (R04658, EC 2.4.99.12). Catalysed by 3-deoxy-D-manno-octulosonic-acid transferase: A35E_00195.
(8) 3-Deoxy-D-manno-octulosonyl-lipid IV(A) => KDO2-lipid IVA. 3-Deoxy-D-manno-octulosonyl-lipid IV(A) + CMP-3-deoxy-D-manno-octulosonate <=> KDO2-lipid IVA + CMP (R05074, EC 2.4.99.13). Catalysed by 3-deoxy-D-manno-octulosonic-acid transferase: A35E_00195.
(9) KDO2-lipid IVA => Lauroyl-KDO2-lipid IV(A). Dodecanoyl-[acyl-carrier protein] + KDO2-lipid IVA <=> Lauroyl-KDO2-lipid IV(A) + Acyl-carrier protein (R05146, EC 2.3.1.241). Catalysed by Kdo2-lipid IVA lauroyltransferase/acyltransferase: A35E_00174.
(10) Lauroyl-KDO2-lipid IV(A) => KDO2-lipid A. Reaction R05075. No gene is listed for this step.

[Further reactions]
- Undecaprenyl phosphate alpha-L-Ara4N + 2,3,2'3'-Tetrakis(3-hydroxytetradecanoyl)-D-glucosaminyl-1,6-beta-D-glucosamine 1,4'-bisphosphate => Lipid IIA. Undecaprenyl phosphate alpha-L-Ara4N + 2,3,2'3'-Tetrakis(3-hydroxytetradecanoyl)-D-glucosaminyl-1,6-beta-D-glucosamine 1,4'-bisphosphate <=> Lipid IIA + di-trans,poly-cis-Undecaprenyl phosphate (R09773, EC 2.4.2.43). Catalysed by 4-amino-4-deoxy-L-arabinose transferase: A35E_00189.
- Undecaprenyl phosphate alpha-L-Ara4N + Lipid IVB => Lipid IIB. Undecaprenyl phosphate alpha-L-Ara4N + Lipid IVB <=> Lipid IIB + di-trans,poly-cis-Undecaprenyl phosphate (R12207, EC 2.4.2.43). Catalysed by 4-amino-4-deoxy-L-arabinose transferase: A35E_00189.
- Undecaprenyl phosphate alpha-L-Ara4N + KDO2-lipid A => alpha-Kdo-(2->4)-alpha-Kdo-(2->6)-[4-P-L-Ara4N]-lipid A. KDO2-lipid A + Undecaprenyl phosphate alpha-L-Ara4N <=> alpha-Kdo-(2->4)-alpha-Kdo-(2->6)-[4-P-L-Ara4N]-lipid A + di-trans,poly-cis-Undecaprenyl phosphate (R09781, EC 2.4.2.43). Catalysed by 4-amino-4-deoxy-L-arabinose transferase: A35E_00189.
- D-Arabinose 5-phosphate => 3-Deoxy-D-manno-octulosonate 8-phosphate. 3-Deoxy-D-manno-octulosonate 8-phosphate + Orthophosphate <=> Phosphoenolpyruvate + D-Arabinose 5-phosphate + H2O (R03254, EC 2.5.1.55). Catalysed by 2-dehydro-3-deoxyphosphooctonate aldolase (KDO 8-P synthase): A35E_00075.
- 3-Deoxy-D-manno-octulosonate 8-phosphate => 3-Deoxy-D-manno-octulosonate. 3-Deoxy-D-manno-octulosonate 8-phosphate + H2O <=> 3-Deoxy-D-manno-octulosonate + Orthophosphate (R03350, EC 3.1.3.45). Catalysed by 3-deoxy-D-manno-octulosonate 8-phosphate phosphatase (KDO 8-P phosphatase): A35E_00198.
- 3-Deoxy-D-manno-octulosonate => CMP-3-deoxy-D-manno-octulosonate. CTP + 3-Deoxy-D-manno-octulosonate <=> Diphosphate + CMP-3-deoxy-D-manno-octulosonate (R03351, EC 2.7.7.38). Catalysed by 3-deoxy-manno-octulosonate cytidylyltransferase (CMP-KDO synthetase): A35E_00117.
- Sedoheptulose 7-phosphate <=> D-glycero-beta-D-manno-Heptose 7-phosphate (R05645, EC 5.3.1.28). Catalysed by D-sedoheptulose 7-phosphate isomerase: A35E_00471.
- D-glycero-beta-D-manno-Heptose 7-phosphate => D-glycero-beta-D-manno-Heptose 1,7-bisphosphate. ATP + D-glycero-beta-D-manno-Heptose 7-phosphate <=> ADP + D-glycero-beta-D-manno-Heptose 1,7-bisphosphate (R05646, EC 2.7.1.167). Catalysed by D-beta-D-heptose 7-phosphate kinase / D-beta-D-heptose 1-phosphate adenosyltransferase: A35E_00176.
- D-glycero-beta-D-manno-Heptose 1,7-bisphosphate => D-glycero-beta-D-manno-Heptose 1-phosphate. D-glycero-beta-D-manno-Heptose 1,7-bisphosphate + H2O <=> D-glycero-beta-D-manno-Heptose 1-phosphate + Orthophosphate (R05647, EC 3.1.3.82). Catalysed by D-glycero-D-manno-heptose 1,7-bisphosphate phosphatase: A35E_00495.
- D-glycero-beta-D-manno-Heptose 1-phosphate => ADP-D-glycero-beta-D-manno-heptose. ATP + D-glycero-beta-D-manno-Heptose 1-phosphate <=> Diphosphate + ADP-D-glycero-beta-D-manno-heptose (R05644, EC 2.7.7.70). Catalysed by D-beta-D-heptose 7-phosphate kinase / D-beta-D-heptose 1-phosphate adenosyltransferase: A35E_00176.
- ADP-D-glycero-beta-D-manno-heptose <=> ADP-L-glycero-beta-D-manno-heptose (R05176, EC 5.1.3.20). Catalysed by ADP-L-glycero-D-manno-heptose 6-epimerase: A35E_00104.
- Sedoheptulose 7-phosphate <=> D-glycero-alpha-D-manno-Heptose 7-phosphate (R09769, EC 5.3.1.28). Catalysed by D-sedoheptulose 7-phosphate isomerase: A35E_00471.
- D-glycero-alpha-D-manno-Heptose 1,7-bisphosphate => D-glycero-alpha-D-manno-Heptose 1-phosphate. D-glycero-alpha-D-manno-Heptose 1,7-bisphosphate + H2O <=> D-glycero-alpha-D-manno-Heptose 1-phosphate + Orthophosphate (R09771, EC 3.1.3.83). Catalysed by D-glycero-D-manno-heptose 1,7-bisphosphate phosphatase: A35E_00495.
- Octadecanoyl-[acyl-carrier protein] + H. pylori KDO2-lipid IVA <=> Stearoyl-KDO2-lipid IVA + Acyl-carrier protein (R12193, EC 2.3.1.-). Catalysed by Kdo2-lipid IVA lauroyltransferase/acyltransferase: A35E_00174.
- 3-Deoxy-D-manno-octulosonyl-lipid IV(A) + CMP-3-deoxy-D-manno-octulosonate <=> Di[3-deoxy-D-manno-octulosonyl]-lipid IV(A) + CMP (R06285, EC 2.4.99.13). Catalysed by 3-deoxy-D-manno-octulosonic-acid transferase: A35E_00195.

[Other genes on the map]
- A35E_00106: lipopolysaccharide heptosyltransferase I [K02841; EC 2.4.99.23]
- A35E_00105: lipopolysaccharide heptosyltransferase II [K02843; EC 2.4.99.24]
- A35E_00196: glycosyltransferase [K02844; EC 2.4.1.-]
